Tryptophan metabolism in Brachyspira pilosicoli B2904
Subsystem of Path2Models BMID000000142415, a genome-scale metabolic model of Brachyspira pilosicoli B2904. It holds 4 reactions and 5 genes.
The model assigns no subsystems; reactions are grouped by the KEGG pathway of their KEGG reaction, so a group may be only a fragment of its pathway. Arrows are two-way because the pipeline did not curate directions.

- CoA + acetoacetyl-CoA(4-) <=> 2 acetyl-CoA(4-) in the intracellular. Acetyl-CoA:acetyl-CoA C-acetyltransferase (EC 2.3.1.16, 2.3.1.9), encoded by B2904_orf2086 or B2904_orf2432.
- 2 H(+) + 2 hydrogen peroxide + 2 superoxide + Cinnavalininate <=> 2 3-hydroxyanthranilate + 4 dioxygen in the intracellular. R02670 (EC 1.11.1.21, 1.11.1.6), encoded by B2904_orf1588.
- H(+) + NADH(2-) + acetoacetyl-CoA(4-) <=> (S)-3-hydroxybutanoyl-CoA(4-) + NAD(+) in the intracellular. (S)-3-Hydroxybutanoyl-CoA:NAD+ oxidoreductase (EC 1.1.1.157, 1.1.1.211, 1.1.1.35), encoded by B2904_orf2084.
- H2O + crotonoyl-CoA(4-) <=> (S)-3-hydroxybutanoyl-CoA(4-) in the intracellular. (S)-3-Hydroxybutanoyl-CoA hydro-lyase (EC 4.2.1.-, 4.2.1.116, 4.2.1.17, 4.2.1.55), encoded by B2904_orf2085.

Genes: B2904_orf2086, B2904_orf2432, B2904_orf1588, B2904_orf2084, B2904_orf2085